Pathway: beta-Alanine metabolism - Acidovorax carolinensis P4
KEGG pathway acip00410
Organism: Acidovorax carolinensis P4 (Prokaryotes > Bacteria > Betaproteobacteria > Acidovorax)
The steps and any description are KEGG's general ones. This genome's genes are matched to them by orthology.
Only part of this genome's gene assignments is listed here.
Class: Metabolism > Metabolism of other amino acids

Reactions:
  Propanoyl-CoA <=> Propenoyl-CoA. Electron-transferring flavoprotein + Propanoyl-CoA <=> Reduced electron-transferring flavoprotein + Propenoyl-CoA (R04432, EC 1.3.8.1). Catalysed by butyryl-CoA dehydrogenase: CBP36_16280.
  Propenoyl-CoA <=> 3-Hydroxypropionyl-CoA. 3-Hydroxypropionyl-CoA <=> Propenoyl-CoA + H2O (R03045, EC 4.2.1.17). Catalysed by enoyl-CoA hydratase: CBP36_04050.
  3-Oxopropanoate => Acetyl-CoA. 3-Oxopropanoate + CoA + NAD+ <=> Acetyl-CoA + CO2 + NADH + H+ (R00705, EC 1.2.1.18, 1.2.1.27). Catalysed by malonate-semialdehyde dehydrogenase (acetylating) / methylmalonate-semialdehyde dehydrogenase: CBP36_09180, CBP36_13035.
  3-Oxopropanoate => Acetyl-CoA. 3-Oxopropanoate + CoA + NADP+ <=> Acetyl-CoA + CO2 + NADPH + H+ (R00706, EC 1.2.1.18). Catalysed by malonate-semialdehyde dehydrogenase (acetylating) / methylmalonate-semialdehyde dehydrogenase: CBP36_09180, CBP36_13035.
  3-Oxopropanoate <=> beta-Alanine. L-Alanine + 3-Oxopropanoate <=> Pyruvate + beta-Alanine (R00907, EC 2.6.1.18). Catalysed by beta-alanine--pyruvate transaminase: CBP36_18275.
  beta-Alanine => Pantothenate. ATP + (R)-Pantoate + beta-Alanine <=> AMP + Diphosphate + Pantothenate (R02473, EC 6.3.2.1). Catalysed by pantoate--beta-alanine ligase: CBP36_04565.
  Malonyl-CoA => Acetyl-CoA. Malonyl-CoA <=> Acetyl-CoA + CO2 (R00233, EC 4.1.1.9). Catalysed by malonyl-CoA decarboxylase: CBP36_08150.
  3-Aminopropanal => beta-Alanine. 3-Aminopropanal + NAD+ + H2O <=> beta-Alanine + NADH + H+ (R00904, EC 1.2.1.3). Catalysed by aldehyde dehydrogenase (NAD+): CBP36_12630.
  4-Aminobutyraldehyde => 4-Aminobutanoate. 4-Aminobutyraldehyde + NAD+ + H2O <=> 4-Aminobutanoate + NADH + H+ (R02549, EC 1.2.1.3). Catalysed by aldehyde dehydrogenase (NAD+): CBP36_12630.
